A KEGG organism pathway
Organism: Mycobacterium tuberculosis variant bovis BCG Pasteur 1173P2 (Prokaryotes > Bacteria > Actinomycetota > Mycobacterium)
Projected from a reference pathway through KEGG orthologs, so not all of it need apply to this organism.

[Genes]
  ppiA_1 (BCG_0009): Probable iron-regulated peptidyl-prolyl cis-trans isomerase [K03767; EC 5.2.1.8]
  ppiA_2 (BCG_0039): Probable iron-regulated peptidyl-prolyL cis-trans isomerase a ppiA [K03767; EC 5.2.1.8]

Name of this pathway: Viral life cycle - HIV-1 - Mycobacterium tuberculosis variant bovis BCG Pasteur 1173P2
KEGG pathway mbb03250
Class: Genetic Information Processing > Information processing in viruses
